KBase model GCF_001583415.1: Pyrimidine metabolism
Organism: Mycolicibacterium phlei
29 reactions and 31 genes.
The model file names no subsystems; reactions are grouped by the subsystem or pathway that their identifiers have in BiGG, VMH, KEGG or MetaCyc, so a group may be only a fragment of its pathway.

1. ATP:CMP phosphotransferase, EC 2.7.4.14, 2.7.4.25
   ATP + CMP + H+ <=> ADP + CDP  (cytosol)
   Genes: MPHLCCUG_RS11195

2. 2'-Deoxycytidine diphosphate:oxidized-thioredoxin 2'-oxidoreductase, EC 1.17.4.1
   CDP + trdrd => H2O + dCDP + trdox  (cytosol)
   Genes: MPHLCCUG_RS09550 and MPHLCCUG_RS09555 and MPHLCCUG_RS09620

3. ATP:dCDP phosphotransferase, EC 2.7.4.6
   ATP + dCDP <=> ADP + dCTP  (cytosol)
   Genes: MPHLCCUG_RS17595

4. ATP:dCMP phosphotransferase, EC 2.7.4.14, 2.7.4.25
   ATP + H+ + dCMP <=> ADP + dCDP  (cytosol)
   Genes: MPHLCCUG_RS11195

5. NADPH:oxidized-thioredoxin oxidoreductase, EC 1.6.4.5, 1.8.1.9
   NADPH + H+ + trdox <=> NADP + trdrd  (cytosol)
   Genes: MPHLCCUG_RS25485 and MPHLCCUG_RS06705 and MPHLCCUG_RS05965 and MPHLCCUG_RS05155 and MPHLCCUG_RS16520

6. 2'-Deoxyuridine 5'-diphosphate:oxidized-thioredoxin 2'-oxidoreductase, EC 1.17.4.1
   UDP + trdrd => H2O + dUDP + trdox  (cytosol)
   Genes: MPHLCCUG_RS09550 and MPHLCCUG_RS09555 and MPHLCCUG_RS09620

7. ATP:dUDP phosphotransferase, EC 2.7.4.6
   ATP + dUDP <=> ADP + dUTP  (cytosol)
   Genes: MPHLCCUG_RS17595

8. dUTP nucleotidohydrolase, EC 3.6.1.19, 3.6.1.23
   H2O + dUTP => PPi + 2 H+ + dUMP  (cytosol)
   Genes: MPHLCCUG_RS15195

9. 5,10-Methylenetetrahydrofolate:dUMP C-methyltransferase, EC 2.1.1.45
   5-10-Methylenetetrahydrofolate + dUMP => dTMP + Dihydrofolate  (cytosol)
   Genes: MPHLCCUG_RS15510

10. ATP:dTMP phosphotransferase, EC 2.7.4.12, 2.7.4.13, 2.7.4.9
   ATP + H+ + dTMP <=> ADP + dTDP  (cytosol)
   Genes: MPHLCCUG_RS08060

11. ATP:dTDP phosphotransferase, EC 2.7.4.6
   ATP + dTDP <=> ADP + TTP  (cytosol)
   Genes: MPHLCCUG_RS17595

12. ATP:CDP phosphotransferase, EC 2.7.4.6
   ATP + CDP <=> ADP + CTP  (cytosol)
   Genes: MPHLCCUG_RS17595

13. UTP:ammonia ligase(ADP-forming), EC 6.3.4.2
   ATP + NH3 + UTP <=> ADP + Phosphate + CTP + 2 H+  (cytosol)
   Genes: MPHLCCUG_RS11155

14. Orotidine-5'-phosphate:diphosphate phospho-alpha-D-ribosyl-transferase, EC 2.4.2.10
   PRPP + Orotate => PPi + H+ + Orotidylic acid  (cytosol)
   Genes: MPHLCCUG_RS24275

15. orotidine-5'-phosphate carboxy-lyase (UMP-forming), EC 4.1.1.23
   H+ + Orotidylic acid => CO2 + UMP  (cytosol)
   Genes: MPHLCCUG_RS14390

16. ATP:UMP phosphotransferase, EC 2.7.4.14, 2.7.4.22, 2.7.4.4
   ATP + H+ + UMP => ADP + UDP  (cytosol)

17. (S)-Dihydroorotate amidohydrolase, EC 3.5.2.3
   H2O + S-Dihydroorotate <=> H+ + N-Carbamoyl-L-aspartate  (cytosol)
   Genes: MPHLCCUG_RS14410

18. ITP:cytidine 5'-phosphotransferase, EC 2.7.1.48
   ITP + Cytidine <=> CMP + H+ + IDP  (cytosol)
   Genes: MPHLCCUG_RS11195

19. thymidine:phosphate deoxy-alpha-D-ribosyltransferase, EC 2.4.2.2, 2.4.2.4
   Phosphate + Thymidine <=> Thymine + deoxyribose-1-phosphate  (cytosol)
   Genes: MPHLCCUG_RS07395

20. deoxyuridine:orthophosphate 2-deoxy-D-ribosyltransferase, EC 2.4.2.1, 2.4.2.23, 2.4.2.3
   Phosphate + Deoxyuridine <=> Uracil + deoxyribose-1-phosphate  (cytosol)
   Genes: MPHLCCUG_RS07440

21. uracil hydro-lyase (adding D-ribose 5-phosphate;pseudouridine-5'-phosphate-forming), EC 3.2.-.-, 4.2.1.70
   Uracil + ribose-5-phosphate => H2O + Pseudouridine 5'-phosphate  (cytosol)
   Genes: (MPHLCCUG_RS06740 and MPHLCCUG_RS15590) or (MPHLCCUG_RS11190 and MPHLCCUG_RS07470 and MPHLCCUG_RS13920)

22. UMP:diphosphate phospho-alpha-D-ribosyltransferase, EC 2.4.2.9
   Uracil + PRPP => PPi + H+ + UMP  (cytosol)
   Genes: MPHLCCUG_RS07420 and MPHLCCUG_RS14420

23. P1,P4-bis(5'-uridyl)-tetraphosphate uridylohydrolase, EC 3.6.1.17
   H2O + UppppU => UTP + H+ + UMP  (cytosol)
   Genes: MPHLCCUG_RS19570

24. UTP:L-glutamine amido-ligase (ADP-forming), EC 6.3.4.2
   H2O + ATP + L-Glutamine + UTP => ADP + Phosphate + L-Glutamate + CTP + 2 H+  (cytosol)
   Genes: MPHLCCUG_RS11155

25. ATP:UDP phosphotransferase, EC 2.7.4.6
   ATP + UDP <=> ADP + UTP  (cytosol)
   Genes: MPHLCCUG_RS17595

26. hydrogen-carbonate:L-glutamine amido-ligase (ADP-forming, carbamate-phosphorylating), EC 6.3.5.5
   H2O + 2 ATP + L-Glutamine + H2CO3 => 2 ADP + Phosphate + L-Glutamate + 2 H+ + Carbamoylphosphate  (cytosol)
   Genes: MPHLCCUG_RS14395 and MPHLCCUG_RS14400

27. Carbamoyl-phosphate:L-aspartate carbamoyltransferase, EC 2.1.3.2
   L-Aspartate + Carbamoylphosphate => Phosphate + H+ + N-Carbamoyl-L-aspartate  (cytosol)
   Genes: MPHLCCUG_RS14415

28. Deoxycytidine aminohydrolase, EC 3.5.4.14, 3.5.4.5
   H2O + H+ + Deoxycytidine => NH3 + Deoxyuridine  (cytosol)
   Genes: MPHLCCUG_RS07390

29. Cytidine aminohydrolase, EC 3.5.4.5
   H2O + H+ + Cytidine => NH3 + Uridine  (cytosol)
   Genes: MPHLCCUG_RS07390

Genes: MPHLCCUG_RS11195, MPHLCCUG_RS17595, MPHLCCUG_RS14390, MPHLCCUG_RS24275, MPHLCCUG_RS14410, MPHLCCUG_RS07395, MPHLCCUG_RS06740, MPHLCCUG_RS15590, MPHLCCUG_RS11190, MPHLCCUG_RS07470, MPHLCCUG_RS13920, MPHLCCUG_RS07420, MPHLCCUG_RS14420, MPHLCCUG_RS11155, MPHLCCUG_RS14415, MPHLCCUG_RS19570, MPHLCCUG_RS14395, MPHLCCUG_RS14400, MPHLCCUG_RS07390, MPHLCCUG_RS09550, MPHLCCUG_RS09555, MPHLCCUG_RS09620, MPHLCCUG_RS07440, MPHLCCUG_RS15195, MPHLCCUG_RS08060, MPHLCCUG_RS25485, MPHLCCUG_RS06705, MPHLCCUG_RS05965, MPHLCCUG_RS05155, MPHLCCUG_RS16520, MPHLCCUG_RS15510